Retinol metabolism in Lactobacillus apis
Subsystem of Lactobacillus apis strain LMG 26964 (Tjmoutinho/Lactobacillus), a genome-scale metabolic model of Lactobacillus apis. It holds 3 reactions and 1 gene.
The model file names no subsystems; reactions are grouped by the subsystem or pathway that their identifiers have in BiGG, VMH, KEGG or MetaCyc, so a group may be only a fragment of its pathway.

1. Palmitoyl-CoA:retinol O-acyltransferase, EC 2.3.1.76
   Palmitoyl-CoA + Retinol <=> CoA + Retinol palmitate  (cytosol)
   Genes: 303541_._6_._peg_._202

2. Acyl-CoA:retinol O-acyltransferase, EC 2.3.1.76
   Retinol + Acyl-CoA <=> CoA + H+ + Retinyl ester  (cytosol)
   Genes: 303541_._6_._peg_._202

3. Palmitoyl-CoA:retinol O-acyltransferase, EC 2.3.1.76
   Palmitoyl-CoA + 11-cis-Retinol <=> CoA + 11-cis-Retinyl palmitate  (cytosol)
   Genes: 303541_._6_._peg_._202